Xenobiotics metabolism in Pseudomonas aeruginosa PAK
Subsystem of AGORA2 Pseudomonas aeruginosa PAK, a genome-scale metabolic model of Pseudomonas aeruginosa PAK, version 2.01. It holds 63 reactions and 67 genes.
Reactions are grouped by the subsystem they have in other AGORA2 strains.

reaction | equation | compartment | EC | gene rule | PMID
Atrazine: acetone transferase | 2 Atrazine + O2 ⇌ 2 Acetone + 2 Deisopropylatrazine | cytoplasm | - | WP_003083349.1 | -
Deethylatrazine monooxygenase | 2 Deethylatrazine + O2 ⇌ 2 Acetone + 2 Deisopropyldeethylatrazine | cytoplasm | - | WP_003083349.1 | -
Deisopropylatrazine monooxygenase | 2 Deisopropylatrazine + O2 ⇌ 2 Acetaldehyde + 2 Deisopropyldeethylatrazine | cytoplasm | - | WP_003083349.1 | -
Atrazine: Deethylatrazine methyltransferase | 2 Atrazine + O2 ⇌ 2 Acetaldehyde + 2 Deethylatrazine | cytoplasm | - | WP_003083349.1 | -
alcophosphamide:NAD+ oxidoreductase | Aldophosphamide + H+ + NADH ⇌ Alcophosphamide + NAD+ | cytoplasm | - | Y880_RS07110 or Y880_RS02610 or WP_003118209.1 or Y880_RS08385 or WP_003120138.1 or Y880_RS25790 or Y880_RS08715 or Y880_RS24525 | -
N(alpha)-Benzyloxycarbonyl-L-leucine urethanehydrolase | N(alpha)-Benzyloxycarbonyl-L-leucine + H2O + H+ ⇌ Hydroxymethylbenzene|Phenylcarbinol|Phenylmethanol|Benzenemethanol|alpha-Hydroxytoluene|Benzyl alcohol + CO2 + L-leucine | cytoplasm | - | Y880_RS24015 or WP_003095940.1 | -
toluene, ferredoxin:oxygen oxidoreductase | Hydroxymethylbenzene|Phenylcarbinol|Phenylmethanol|Benzenemethanol|alpha-Hydroxytoluene|Benzyl alcohol + Oxidized ferredoxin + H2O ⇌ Reduced ferredoxin + O2 + Toluene | cytoplasm | - | WP_003083349.1 | -
2-carboxybenzaldehyde dehydrogenase | H2O + NAD+ + o-Formylbenzoic acid ⇌ 2 H+ + NADH + Phthalate | cytoplasm | - | WP_003115016.1 or Y880_RS13610 or WP_003111187.1 or Y880_RS14605 | -
2-Hydroxy-6-oxo-6-(2-carboxyphenyl)-hexa-2,4-dienoate hydrolase | 2-Hydroxy-6-oxo-6-(2-carboxyphenyl)-hexa-2,4-dienoate + H2O ⇌ H+ + 2-Oxopent-4-enoate + Phthalate | cytoplasm | - | Y880_RS12485 | -
2-Hydroxy-6-oxo-(2-aminophenyl)-hexa-2,4-dienoate benzoylhydrolase | 2-Hydroxy-6-oxo-(2-aminophenyl)-hexa-2,4-dienoate + H2O ⇌ anthranilate + H+ + 2-Oxopent-4-enoate | cytoplasm | - | Y880_RS12485 | -
2-Hydroxy-6-oxo-octa-2,4-dienoate acylhydrolase | 2-Hydroxy-6-oxo-octa-2,4-dienoate + H2O ⇌ H+ + 2-Oxopent-4-enoate + Propionate | cytoplasm | - | Y880_RS12485 | -
Cycloeucalenol lyase (cyclopropane-decyclizing) | Cycloeucalenol ⇌ Obtusifoliol | cytoplasm | - | WP_003119512.1 | -
Cyclohexylamine:oxygen oxidoreductase (deaminating) | Cyclohexylamine + H2O + O2 → Cyclohexanone + Hydrogen peroxide + Ammonium | cytoplasm | - | WP_003114182.1 or Y880_RS00420 | -
(1-Hydroxycyclohexan-1-yl)acetyl-CoA cyclohexanone-lyase | (1-Hydroxycyclohexan-1-yl)acetyl-CoA ⇌ Acetyl-CoA + Cyclohexanone + H+ | cytoplasm | - | Y880_RS02305 | -
Acetyl-CoA:chloramphenicol O3-acetyltransferase | Acetyl-CoA + Chloramphenicol ⇌ Chloramphenicol 3-acetate + CoA | cytoplasm | - | Y880_RS28605 or WP_003084535.1 | -
cyclohexane-1,2-dione acylhydrolase (decyclizing) | 6-Oxohexanoate + H+ ⇌ Cyclohexan-1,2-dione + H2O | cytoplasm | - | WP_003100400.1 or Y880_RS09695 or Y880_RS07195 | -
Cyanohydrin benzaldehyde-lyase | Cyanohydrin ⇌ hydrogen cyanide + Ketone | cytoplasm | - | WP_016253159.1 or WP_003091412.1 | -
Cyclohexane Reductase (NADH) | Cyclohexane + H+ + NADH + O2 → Cyclohexanol + H2O + NAD+ | cytoplasm | - | WP_003083349.1 | -
cyclic-imide amidohydrolase (decyclicizing) | H2O + 2,5-Pyrroledione ⇌ H+ + Maleamate | cytoplasm | - | Y880_RS28880 | -
cis-2-Chloro-4-carboxymethylenebut-2-en-1,4-olide cis-trans-isomerase | cis-2-Chlorodienelactone ⇌ trans-2-Chlorodienelactone | cytoplasm | - | WP_003113293.1 or Y880_RS09705 or WP_003100402.1 or Y880_RS07190 | -
4-chlorophenol,NADPH:oxygen oxidoreductase (6-hydroxylating) | H+ + NADPH + O2 + Parachlorophenol → 4-Chlorocatechol + H2O + NADP+ | cytoplasm | - | Y880_RS04705 or Y880_RS07670 | -
cis-3-Chloro-2-propene-1-ol:NAD+ oxidoreductase | cis-3-Chloro-2-propene-1-ol + NAD+ ⇌ cis-3-Chloroallyl aldehyde + H+ + NADH | cytoplasm | - | WP_003118209.1 or Y880_RS02610 or Y880_RS07110 or Y880_RS25790 or WP_003120138.1 or Y880_RS08385 or Y880_RS08715 or Y880_RS24525 | -
citalopram aldehyde:oxygen oxidoreductase | Citalopram aldehyde + H2O + O2 → Citalopram propionic acid + Hydrogen peroxide + H+ | cytoplasm | - | WP_012614256.1 | -
Malonyl-CoA:3,4-dichloroaniline N-malonyltransferase | 3,4-Dichloroaniline + Malonyl-CoA ⇌ N-(3,4-Dichlorophenyl)-malonamate + CoA | cytoplasm | - | Y880_RS22645 | -
Dichloromethane chloride-lyase (chloride-hydrolysing) | Dichloromethane + H2O ⇌ 2 Hydrochloric Acid + formaldehyde | cytoplasm | - | Y880_RS16830 or Y880_RS24965 or Y880_RS24645 or WP_076938858.1 or Y880_RS14110 or WP_016254038.1 or WP_016253462.1 | -
formaldehyde:NAD+ oxidoreductase (mycothiol-formylating) | formaldehyde + Mycothiol + NAD+ ⇌ H+ + NADH + S-Formylmycothiol | cytoplasm | - | Y880_RS14605 or WP_003111187.1 or WP_003115016.1 or Y880_RS13610 | -
2,4-dichlorophenol,NADPH:oxygen oxidoreductase(6-hydroxylating) | 2,4-Dichlorophenol + H+ + NADPH + O2 → 3,5-Dichlorocatechol + H2O + NADP+ | cytoplasm | - | Y880_RS07670 or Y880_RS04705 | -
2,4-dihydroxyacetophenone oxidoreductase (C-C-bond-cleaving) | 2,4-Dihydroxyacetophenone + O2 ⇌ 4-hydroxybenzoate + Formate + 2 H+ | cytoplasm | - | Y880_RS18720 | -
5,6-dihydro-5-fluorouracil amidohydrolase | 5,6-Dihydro-5-fluorouracil + H2O ⇌ alpha-Fluoro-beta-ureidopropionic acid + H+ | cytoplasm | - | Y880_RS26255 | -
5-deoxy-5-fluorocytidine aminohydrolase | 5-Deoxy-5-fluorocytidine + H2O + H+ ⇌ 5-Deoxy-5-fluorouridine + Ammonium | cytoplasm | - | Y880_RS06075 | -
9,10-Epoxyoctadecatrienoate hydrolase | (10E,12Z,15Z)-(9S)-9-Hydroperoxyoctadeca-10,12,15-trienoic acid ⇌ 9,10-Epoxyoctadecatrienoic acid + H2O | cytoplasm | - | WP_016253770.1 | -
ATP:5-fluorodeoxyuridine 5-phosphotransferase | 5-Fluorodeoxyuridine + ATP ⇌ 5-Fluorodeoxyuridine monophosphate + ADP | cytoplasm | - | WP_003133289.1 | -
fluoroacetaldehyde:NAD+ oxidoreductase | Fluoroacetaldehyde + H2O + NAD+ ⇌ Fluoroacetate + 2 H+ + NADH | cytoplasm | - | WP_095866971.1 | -
5-fluorouridine monophosphate:diphosphate phospho-alpha-D-ribosyl-transferase | 5-Fluorouracil + H+ + 5-Phospho-alpha-D-ribose 1-diphosphate ⇌ 5-Fluorouridine monophosphate + Diphosphate | cytoplasm | - | WP_003091383.1 or Y880_RS13565 | -
ATP:guanidinoethyyl-methyl-phosphate phosphotransferase | ATP + Guanidinoethyl methyl phosphate ⇌ ADP + H+ + N-Phosphoguanidinoethyl methyl phosphate | cytoplasm | - | Y880_RS24815 | -
3-hydroxybenzaldehyde:NADP+ oxidoreductase | 3-Hydroxybenzaldehyde + H2O + NADP+ ⇌ 3-Hydroxybenzoate + 2 H+ + NADPH | cytoplasm | - | WP_003084958.1 | -
Trichloroethanol:NAD+ Oxidoreductase | Chloral Hydrate + H+ + NADH → Trichloroethanol + H2O + NAD+ | cytoplasm | 1.1.1.1 | Y880_RS08715 or Y880_RS24525 or Y880_RS07110 or WP_003118209.1 or Y880_RS02610 or Y880_RS08385 or WP_003120138.1 or Y880_RS25790 | -
4-Hydroxymethylsalicylaldehyde: NAD+ Oxidoreductase | 2-Hydroxy-4-hydroxymethyl-benzaldehyde + H2O + NAD+ ⇌ 4-Hydroxymethylsalicylate + 2 H+ + NADH | cytoplasm | - | WP_003115016.1 or Y880_RS13610 or WP_003111187.1 or Y880_RS14605 | -
1-Hydroxy-2-naphthaldehyde: NAD+ Oxidoreductase | 1-Hydroxy-2-naphthaldehyde + H2O + NAD+ ⇌ 1-Hydroxy-2-naphthoate + 2 H+ + NADH | cytoplasm | - | Y880_RS13610 or WP_003115016.1 or Y880_RS14605 or WP_003111187.1 | -
2-hydroxy-6-oxocyclohexane-1-carbonyl-CoA hydrolase (decyclizing) | 6-Oxo-2-hydroxycyclohexane-1-carboxyl-CoA + H2O ⇌ 3-Hydroxypimelyl-CoA + H+ | cytoplasm | - | WP_003113869.1 or Y880_RS16295 | -
6-oxocyclohex-1-ene-1-carbonyl-CoA hydrolase (decyclizing) | 6-Ketoxycyclohex-1-ene-1-carboxyl-CoA + 2 H2O ⇌ 3-Hydroxypimelyl-CoA + H+ | cytoplasm | - | Y880_RS12485 | -
4-hydroxy-5-phenyltetrahydro-1,3-oxazin-2-one:NAD+ oxidoreductase | 4-Hydroxy-5-phenyltetrahydro-1,3-oxazin-2-one + NAD+ ⇌ 5-Phenyl-1,3-oxazinane-2,4-dione + H+ + NADH | cytoplasm | - | Y880_RS24525 or Y880_RS08715 or Y880_RS08385 or Y880_RS25790 or WP_003120138.1 or Y880_RS07110 or Y880_RS02610 or WP_003118209.1 | -
3-Isopropylbut-3-enoyl-CoA thioesterase | 3-Isopropylbut-3-enoyl-CoA + H2O ⇌ 3-Isopropylbut-3-enoic acid + CoA + 2 H+ | cytoplasm | - | Y880_RS16295 or WP_003113869.1 | -
4-Isopropenyl-2-oxy-cyclohexanecarboxyl-CoA Hydrolase | 4-Isopropenyl-2-ketocyclohexane-1-carboxyl-CoA + H2O ⇌ 3-Isopropenylpimelyl-CoA + H+ | cytoplasm | - | Y880_RS12485 | -
2-Ketocyclohexane-1-carboxyl-CoA Hydrolase | 2-Oxocyclohexane-1-carbonyl-CoA + H2O ⇌ 2 H+ + Pimeloyl-CoA | cytoplasm | - | Y880_RS16295 or WP_003113869.1 | -
p-Methylbenzaldehyde:NADP+ oxidoreductase | H2O + NADP+ + p-Formyltoluene ⇌ 2 H+ + NADPH + Toluate | cytoplasm | - | WP_003084958.1 | -
ATP:5-methyldeoxycytidine-5-phosphate phosphotransferase | ATP + Deoxy-5-methylcytidylate ⇌ 5-Methyldeoxycytidine diphosphate + ADP | cytoplasm | - | WP_003092391.1 | -
Methylenediurea aminohydrolase | 2 H2O + 2 H+ + Methylenediurea ⇌ CO2 + N-(Hydroxymethyl)urea + 2 Ammonium | cytoplasm | - | WP_016253619.1 or Y880_RS04545 | -
Methylenediurea aminohydrolase | H2O + Methylenediurea ⇌ N-(Carboxyaminomethyl)urea + Ammonium | cytoplasm | - | WP_016253619.1 or Y880_RS04545 | -
3-Methylsalicylaldehyde: NAD+ Oxidoreductase | H2O + 2-Hydroxy-3-methylbenzaldehyde + NAD+ ⇌ 3-Methylsalicylate + 2 H+ + NADH | cytoplasm | - | Y880_RS14605 or WP_003111187.1 or Y880_RS13610 or WP_003115016.1 | -
narbomycin,reduced ferredoxin:oxygen oxidoreductase (pikromycin-forming) | H+ + NADPH + Narbomycin + O2 → H2O + NADP+ + Pikromycin | cytoplasm | - | WP_003084095.1 | -
1-Naphthaldehyde: NAD+ Oxidoreductase | 1-Naphthaldehyde + H2O + NAD+ ⇌ alpha-Naphthoic acid + 2 H+ + NADH | cytoplasm | - | WP_003115016.1 or Y880_RS13610 or WP_003111187.1 or Y880_RS14605 | -
2-Naphthaldehyde: NAD+ Oxidoreductase | 2-Naphthaldehyde + H2O + NAD+ ⇌ beta-Naphthoic acid + 2 H+ + NADH | cytoplasm | - | Y880_RS13610 or WP_003115016.1 or WP_003111187.1 or Y880_RS14605 | -
6-Oxo-2-hydroxy-7-(4-chlorophenyl)-3,8,8-trichloroocta-2E,4E,7E-trienoate hydrolase | 6-Oxo-2-hydroxy-7-(4-chlorophenyl)-3,8,8-trichloroocta-2E,4E,7E- trienoate + H2O ⇌ 2-(4-Chlorophenyl)-3,3-dichloropropenoate + H+ + 2-Hydroxy-3-chloropenta-2,4-dienoate | cytoplasm | - | Y880_RS12485 | -
Penicillin hydrolase | H2O + Penicillin ⇌ H+ + Penicilloic acid | cytoplasm | - | Y880_RS26255 | -
Pentanamide amidohydrolase | H2O + Pentanamide ⇌ Valeric Acid + Ammonium | cytoplasm | - | WP_003103323.1 or WP_003116237.1 or WP_003084819.1 | -
Penicillin G Hydrolase | H2O + Penicillin G → Benzylpenicilloic acid + H+ | cytoplasm | - | Y880_RS26255 | -
Paraoxon Hydrolase | H2O + Paraoxon ⇌ 4-nitrophenolate + Diethylphosphoric acid + H+ | cytoplasm | - | Y880_RS03450 or WP_003100114.1 | -
Parathion Hydrolase | H2O + Parathion ⇌ 4-nitrophenolate + Diethylthiophosphoric acid + H+ | cytoplasm | - | WP_003100114.1 or Y880_RS03450 | -
2-phenyl-1,3-propanediol monocarbamate:NAD+ oxidoreductase | 2-Phenyl-1,3-propanediol monocarbamate + NAD+ ⇌ 3-Carbamoyl-2-phenylpropionaldehyde + H+ + NADH | cytoplasm | - | WP_003118209.1 or Y880_RS02610 or Y880_RS07110 or WP_003120138.1 or Y880_RS25790 or Y880_RS08385 or Y880_RS08715 or Y880_RS24525 | -
trans-3-Chloro-2-propene-1-ol:NAD+ oxidoreductase | NAD+ + trans-3-Chloro-2-propene-1-ol ⇌ H+ + NADH + trans-3-Chloroallyl aldehyde | cytoplasm | - | Y880_RS07110 or WP_003118209.1 or Y880_RS02610 or Y880_RS08385 or Y880_RS25790 or WP_003120138.1 or Y880_RS08715 or Y880_RS24525 | -
6-thioinosine 5-monophosphate:NAD+ oxidoreductase | 6-Thioinosine 5-monophosphate + H2O + NAD+ ⇌ 6-Thioxanthine 5-monophosphate + H+ + NADH | cytoplasm | - | WP_003092702.1 | -
ATP:viomycin O-phosphotransferase | ATP + Viomycin ⇌ ADP + H+ + O-Phosphoviomycin | cytoplasm | - | WP_003092226.1 or Y880_RS16165 | -